One subsystem of blankName (saracardoso/Metabolic_Models), a genome-scale metabolic model of Homo sapiens: 33 reactions and 16 genes.

- H2O + sulfoglycolithocholate → glycolithocholate + H+ + sulfate in the cytosol. MAR01847 (EC 3.1.6.2), encoded by STS. PMID 1606923, 10049998. Closed in the default model.
- AMP + choloyl-CoA + PPi → ATP + cholate + CoA in the endoplasmic reticulum. MAR01848 (EC 6.2.1.7), encoded by SLC27A5 or SLC27A2. PMID 10749848, 10884298, 438652. Rhea 23535, 23532; KEGG R02794; MetaNetX MNXR105352, MNXR107728. Closed in the default model.
- cholate [extracellular] + GSH [cytosol] + HCO3- [cytosol] → cholate [cytosol] + GSH [extracellular] + HCO3- [extracellular]. MAR01875, encoded by SLC7A9 or SLCO1A2 or SLCO1B3. PMID 11076394, 11076396, 14579113. MetaNetX MNXR106036. Closed in the default model.
- cholate [extracellular] + glutathionyl-leukotriene C4 [cytosol] + HCO3- [cytosol] ⇌ cholate [cytosol] + glutathionyl-leukotriene C4 [extracellular] + HCO3- [extracellular]. MAR01880, encoded by SLC7A9 or SLCO1A2 or SLCO1B3. PMID 11076394, 11076396, 14579113. MetaNetX MNXR106048.
- chenodiol [extracellular] + glutathionyl-leukotriene C4 [cytosol] + HCO3- [cytosol] ⇌ chenodiol [cytosol] + glutathionyl-leukotriene C4 [extracellular] + HCO3- [extracellular]. MAR01886, encoded by SLC7A9 or SLCO1A2 or SLCO1B3. PMID 11076394, 11076396, 14579113. MetaNetX MNXR106054.
- ATP [cytosol] + chenodiol [cytosol] + H2O [cytosol] → ADP [cytosol] + chenodiol [extracellular] + H+ [cytosol] + Pi [cytosol]. MAR01853, encoded by ABCC2 or ABCC1. PMID 14716480, 15209530, 15297262. MetaNetX MNXR105414. Closed in the default model.
- chenodiol [extracellular] + 2 Na+ [extracellular] → chenodiol [cytosol] + 2 Na+ [cytosol]. MAR01864, encoded by SLC10A1 or SLC10A2. PMID 11076396, 11819755, 17404808, 6384004. MetaNetX MNXR105478. Closed in the default model.
- chenodiol [extracellular] + HCO3- [cytosol] + S-glutathionyl-2-4-dinitrobenzene [cytosol] → chenodiol [cytosol] + HCO3- [extracellular] + S-glutathionyl-2-4-dinitrobenzene [extracellular]. MAR01887, encoded by SLC7A9 or SLCO1A2 or SLCO1B3. PMID 11076394, 11076396, 14579113. MetaNetX MNXR106055. Closed in the default model.
- glutathionyl-leukotriene C4 [cytosol] + HCO3- [cytosol] + taurocholate [extracellular] ⇌ glutathionyl-leukotriene C4 [extracellular] + HCO3- [extracellular] + taurocholate [cytosol]. MAR01889, encoded by SLC7A9 or SLCO1A2 or SLCO1B3. PMID 11076394, 11076396, 14579113. MetaNetX MNXR106057.
- ATP [cytosol] + H2O [cytosol] + taurocholate [cytosol] → ADP [cytosol] + H+ [cytosol] + Pi [cytosol] + taurocholate [extracellular]. MAR01870, encoded by ABCB11 or ABCC3 or ABCC4 or SLC51A or SLC51B or ABCC11. PMID 12663868, 17404808, 11076396. Rhea 50053, 50052; MetaNetX MNXR104744. Closed in the default model.
- 2 Na+ [extracellular] + taurocholate [extracellular] → 2 Na+ [cytosol] + taurocholate [cytosol]. MAR01865, encoded by SLC10A1 or SLC10A2. PMID 11076396, 11819755, 17404808, 6384004. MetaNetX MNXR104743. Closed in the default model.
- GSH [cytosol] + HCO3- [cytosol] + taurocholate [extracellular] → GSH [extracellular] + HCO3- [extracellular] + taurocholate [cytosol]. MAR01877, encoded by SLC7A9 or SLCO1A2 or SLCO1B3. PMID 11076394, 11076396, 14579113. MetaNetX MNXR106038. Closed in the default model.
- HCO3- [cytosol] + S-glutathionyl-2-4-dinitrobenzene [cytosol] + taurocholate [extracellular] → HCO3- [extracellular] + S-glutathionyl-2-4-dinitrobenzene [extracellular] + taurocholate [cytosol]. MAR01890, encoded by SLC7A9 or SLCO1A2 or SLCO1B3. PMID 11076394, 11076396, 14579113. MetaNetX MNXR106058. Closed in the default model.
- HCO3- [cytosol] + S-glutathionyl-ethacrynic acid [cytosol] + taurocholate [extracellular] → HCO3- [extracellular] + S-glutathionyl-ethacrynic acid [extracellular] + taurocholate [cytosol]. MAR01891, encoded by SLC7A9 or SLCO1A2 or SLCO1B3. PMID 11076394, 11076396, 14579113. MetaNetX MNXR106059. Closed in the default model.
- chenodiol [extracellular] + HCO3- [cytosol] + S-glutathionyl-ethacrynic acid [cytosol] → chenodiol [cytosol] + HCO3- [extracellular] + S-glutathionyl-ethacrynic acid [extracellular]. MAR01888, encoded by SLC7A9 or SLCO1A2 or SLCO1B3. PMID 11076394, 11076396, 14579113. MetaNetX MNXR106056. Closed in the default model.
- cholate [extracellular] + HCO3- [cytosol] + S-glutathionyl-2-4-dinitrobenzene [cytosol] → cholate [cytosol] + HCO3- [extracellular] + S-glutathionyl-2-4-dinitrobenzene [extracellular]. MAR01881, encoded by SLC7A9 or SLCO1A2 or SLCO1B3. PMID 11076394, 11076396, 14579113. MetaNetX MNXR106049. Closed in the default model.
- cholate [extracellular] + HCO3- [cytosol] + S-glutathionyl-ethacrynic acid [cytosol] → cholate [cytosol] + HCO3- [extracellular] + S-glutathionyl-ethacrynic acid [extracellular]. MAR01882, encoded by SLC7A9 or SLCO1A2 or SLCO1B3. PMID 11076394, 11076396, 14579113. MetaNetX MNXR106050. Closed in the default model.
- ATP [cytosol] + bilirubin-bisglucuronoside [cytosol] + H2O [cytosol] → ADP [cytosol] + bilirubin-bisglucuronoside [extracellular] + H+ [cytosol] + Pi [cytosol]. MAR01896, encoded by ABCC2 or ABCC1 or ABCC3. PMID 16983557, 16847695. MetaNetX MNXR96252. Closed in the default model.
- glycocholate [extracellular] + Na+ [extracellular] → glycocholate [cytosol] + Na+ [cytosol]. MAR01862, encoded by SLC10A1 or SLC10A2. PMID 15297262. Closed in the default model.
- ATP [cytosol] + glycocholate [cytosol] + H2O [cytosol] → ADP [cytosol] + glycocholate [extracellular] + H+ [cytosol] + Pi [cytosol]. MAR01868, encoded by ABCB11 or ABCC3 or ABCC4 or SLC51A or SLC51B or ABCC11. PMID 12663868, 17404808, 11076396. Rhea 50057, 50056; MetaNetX MNXR100072.
- glycocholate [extracellular] + 2 Na+ [extracellular] → glycocholate [cytosol] + 2 Na+ [cytosol]. MAR01863, encoded by SLC10A1 or SLC10A2. PMID 11076396, 11819755, 17404808, 6384004. MetaNetX MNXR100071. Closed in the default model.
- glycocholate [extracellular] + GSH [cytosol] + HCO3- [cytosol] → glycocholate [cytosol] + GSH [extracellular] + HCO3- [extracellular]. MAR01876, encoded by SLC7A9 or SLCO1A2 or SLCO1B3. PMID 11076394, 11076396, 14579113. MetaNetX MNXR106037. Closed in the default model.
- glutathionyl-leukotriene C4 [cytosol] + glycocholate [extracellular] + HCO3- [cytosol] → glutathionyl-leukotriene C4 [extracellular] + glycocholate [cytosol] + HCO3- [extracellular]. MAR01883, encoded by SLC7A9 or SLCO1A2 or SLCO1B3. PMID 11076394, 11076396, 14579113. MetaNetX MNXR106051. Closed in the default model.
- glycocholate [extracellular] + HCO3- [cytosol] + S-glutathionyl-2-4-dinitrobenzene [cytosol] → glycocholate [cytosol] + HCO3- [extracellular] + S-glutathionyl-2-4-dinitrobenzene [extracellular]. MAR01884, encoded by SLC7A9 or SLCO1A2 or SLCO1B3. PMID 11076394, 11076396, 14579113. MetaNetX MNXR106052. Closed in the default model.
- glycocholate [extracellular] + HCO3- [cytosol] + S-glutathionyl-ethacrynic acid [cytosol] → glycocholate [cytosol] + HCO3- [extracellular] + S-glutathionyl-ethacrynic acid [extracellular]. MAR01885, encoded by SLC7A9 or SLCO1A2 or SLCO1B3. PMID 11076394, 11076396, 14579113. MetaNetX MNXR106053. Closed in the default model.
- 2 Na+ [extracellular] + taurochenodeoxycholate [extracellular] → 2 Na+ [cytosol] + taurochenodeoxycholate [cytosol]. MAR01866, encoded by SLC10A1 or SLC10A2. PMID 11076396, 11819755, 17404808, 6384004. MetaNetX MNXR105479. Closed in the default model.
- ATP [cytosol] + H2O [cytosol] + taurochenodeoxycholate [cytosol] → ADP [cytosol] + H+ [cytosol] + Pi [cytosol] + taurochenodeoxycholate [extracellular]. MAR01872, encoded by ABCB11 or ABCC1 or ABCC3 or ABCC4 or SLC51A or SLC51B. PMID 12663868, 17404808, 11076396. Rhea 50065, 50064.
- GSH [cytosol] + HCO3- [cytosol] + taurochenodeoxycholate [extracellular] → GSH [extracellular] + HCO3- [extracellular] + taurochenodeoxycholate [cytosol]. MAR01879, encoded by SLC7A9 or SLCO1A2 or SLCO1B3. PMID 11076394, 11076396, 14579113. MetaNetX MNXR106039. Closed in the default model.
- glutathionyl-leukotriene C4 [cytosol] + HCO3- [cytosol] + taurochenodeoxycholate [extracellular] → glutathionyl-leukotriene C4 [extracellular] + HCO3- [extracellular] + taurochenodeoxycholate [cytosol]. MAR01892, encoded by SLC7A9 or SLCO1A2 or SLCO1B3. PMID 11076394, 11076396, 14579113. MetaNetX MNXR106060. Closed in the default model.
- HCO3- [cytosol] + S-glutathionyl-2-4-dinitrobenzene [cytosol] + taurochenodeoxycholate [extracellular] → HCO3- [extracellular] + S-glutathionyl-2-4-dinitrobenzene [extracellular] + taurochenodeoxycholate [cytosol]. MAR01893, encoded by SLC7A9 or SLCO1A2 or SLCO1B3. PMID 11076394, 11076396, 14579113. MetaNetX MNXR106061. Closed in the default model.
- HCO3- [cytosol] + S-glutathionyl-ethacrynic acid [cytosol] + taurochenodeoxycholate [extracellular] → HCO3- [extracellular] + S-glutathionyl-ethacrynic acid [extracellular] + taurochenodeoxycholate [cytosol]. MAR01894, encoded by SLC7A9 or SLCO1A2 or SLCO1B3. PMID 11076394, 11076396, 14579113. MetaNetX MNXR106062. Closed in the default model.
- glycochenodeoxycholate [extracellular] + 2 Na+ [extracellular] → glycochenodeoxycholate [cytosol] + 2 Na+ [cytosol]. MAR01867, encoded by SLC10A1 or SLC10A2. PMID 11076396, 11819755, 17404808, 6384004. MetaNetX MNXR105480. Closed in the default model.
- ATP [cytosol] + glycochenodeoxycholate [cytosol] + H2O [cytosol] → ADP [cytosol] + glycochenodeoxycholate [extracellular] + H+ [cytosol] + Pi [cytosol]. MAR01874, encoded by ABCB11 or ABCC3 or ABCC4 or SLC51A or SLC51B. PMID 12663868, 17404808, 11076396. Rhea 50061, 50060. Closed in the default model.

Subsystem: Bile acid recycling